One subsystem of EMBL GEMs Kandleria vitulina DSM 20405, a genome-scale metabolic model of Kandleria vitulina DSM 20405: 4 reactions and 3 genes.
The model file names no subsystems; reactions are grouped by the subsystem or pathway that their identifiers have in BiGG, VMH, KEGG or MetaCyc, so a group may be only a fragment of its pathway.

reaction | equation | compartment | EC | gene rule | PMID
DCMP deaminase | DCMP + H+ + H2O <=> DUMP + Ammonium | cytosol | 3.5.4.12 | WP_029071190.1 | -
Pyrimidine-nucleoside phosphorylase (cytosine) | Cytosine + Alpha-D-Ribose 1-phosphate => Cytidine + Phosphate | cytosol | 2.4.2.2 | WP_031589564.1 | -
ITP:cytidine 5'-phosphotransferase | Cytidine + ITP => CMP + H+ + IDP | cytosol | 2.7.1.48 | WP_029070719.1 | -
Uridine kinase (ITP:Uridine) | ITP + Uridine => H+ + IDP + UMP | cytosol | 2.7.1.48 | WP_029070719.1 | -

Genes: WP_029071190.1, WP_029070719.1, WP_031589564.1

Subsystem: Pyrimidine metabolism